A KEGG organism pathway
Organism: Citrobacter sp. CFNIH10 (Prokaryotes > Bacteria > Enterobacteria > Citrobacter)
Derived from the reference map by orthology, which does not show that the pathway is active here.

## Reaction sequence 1
(1) Pyruvate => (S)-2-Acetolactate. (S)-2-Acetolactate + CO2 <=> 2 Pyruvate (R00226, EC 2.2.1.6). Catalysed by acetolactate synthase I/II/III large subunit: C2U53_04490, ilvB (C2U53_09535), C2U53_10005; acetolactate synthase I/III small subunit: C2U53_04485, ilvN (C2U53_09530); acetolactate synthase II small subunit: C2U53_10010.
(2) (S)-2-Acetolactate <=> 3-Hydroxy-3-methyl-2-oxobutanoic acid (R05071, EC 1.1.1.86). Catalysed by ketol-acid reductoisomerase: C2U53_10065.
(3) 3-Hydroxy-3-methyl-2-oxobutanoic acid => (R)-2,3-Dihydroxy-3-methylbutanoate. (R)-2,3-Dihydroxy-3-methylbutanoate + NADP+ <=> 3-Hydroxy-3-methyl-2-oxobutanoic acid + NADPH + H+ (R04440, EC 1.1.1.86). Catalysed by ketol-acid reductoisomerase: C2U53_10065.
  Alternative to steps 2-3: (S)-2-Acetolactate => (R)-2,3-Dihydroxy-3-methylbutanoate. (R)-2,3-Dihydroxy-3-methylbutanoate + NADP+ <=> (S)-2-Acetolactate + NADPH + H+ (R04439, EC 1.1.1.86). Catalysed by ketol-acid reductoisomerase: C2U53_10065.
(4) (R)-2,3-Dihydroxy-3-methylbutanoate => 3-Methyl-2-oxobutanoic acid. (R)-2,3-Dihydroxy-3-methylbutanoate <=> 3-Methyl-2-oxobutanoic acid + H2O (R04441, EC 4.2.1.9). Catalysed by dihydroxy-acid dehydratase: C2U53_07835, C2U53_10020.
(5) 3-Methyl-2-oxobutanoic acid <=> L-Valine. L-Valine + 2-Oxoglutarate <=> 3-Methyl-2-oxobutanoic acid + L-Glutamate (R01214, EC 2.6.1.42). Catalysed by branched-chain amino acid aminotransferase: C2U53_10015.
(6) New starting compound: 2-Oxobutanoate => (S)-2-Aceto-2-hydroxybutanoate. Pyruvate + 2-Oxobutanoate <=> (S)-2-Aceto-2-hydroxybutanoate + CO2 (R08648, EC 2.2.1.6). Catalysed by acetolactate synthase I/II/III large subunit: C2U53_04490, ilvB, C2U53_10005; acetolactate synthase I/III small subunit: C2U53_04485, ilvN; acetolactate synthase II small subunit: C2U53_10010.
(7) (S)-2-Aceto-2-hydroxybutanoate <=> (R)-3-Hydroxy-3-methyl-2-oxopentanoate (R05069, EC 1.1.1.86). Catalysed by ketol-acid reductoisomerase: C2U53_10065.
(8) (R)-3-Hydroxy-3-methyl-2-oxopentanoate => (R)-2,3-Dihydroxy-3-methylpentanoate. (R)-2,3-Dihydroxy-3-methylpentanoate + NADP+ <=> (R)-3-Hydroxy-3-methyl-2-oxopentanoate + NADPH + H+ (R05068, EC 1.1.1.86). Catalysed by ketol-acid reductoisomerase: C2U53_10065.
(9) (R)-2,3-Dihydroxy-3-methylpentanoate => (S)-3-Methyl-2-oxopentanoic acid. (R)-2,3-Dihydroxy-3-methylpentanoate <=> (S)-3-Methyl-2-oxopentanoic acid + H2O (R05070, EC 4.2.1.9). Catalysed by dihydroxy-acid dehydratase: C2U53_07835, C2U53_10020.
(10) (S)-3-Methyl-2-oxopentanoic acid <=> L-Isoleucine. L-Isoleucine + 2-Oxoglutarate <=> (S)-3-Methyl-2-oxopentanoic acid + L-Glutamate (R02199, EC 2.6.1.42). Catalysed by branched-chain amino acid aminotransferase: C2U53_10015.

## Reaction sequence 2
(1) L-Aspartate => 4-Phospho-L-aspartate. ATP + L-Aspartate <=> ADP + 4-Phospho-L-aspartate (R00480, EC 2.7.2.4). Catalysed by aspartate kinase: C2U53_11585; bifunctional aspartokinase / homoserine dehydrogenase 1: C2U53_04890; bifunctional aspartokinase / homoserine dehydrogenase 2: metL (C2U53_11005).
(2) 4-Phospho-L-aspartate => L-Aspartate 4-semialdehyde. L-Aspartate 4-semialdehyde + Orthophosphate + NADP+ <=> 4-Phospho-L-aspartate + NADPH + H+ (R02291, EC 1.2.1.11). Catalysed by aspartate-semialdehyde dehydrogenase: asd (C2U53_07875).
(3) L-Aspartate 4-semialdehyde => (2S,4S)-4-Hydroxy-2,3,4,5-tetrahydrodipicolinate. L-Aspartate 4-semialdehyde + Pyruvate <=> (2S,4S)-4-Hydroxy-2,3,4,5-tetrahydrodipicolinate + H2O (R10147, EC 4.3.3.7). Catalysed by 4-hydroxy-tetrahydrodipicolinate synthase: C2U53_28730.
(4) (2S,4S)-4-Hydroxy-2,3,4,5-tetrahydrodipicolinate => 2,3,4,5-Tetrahydrodipicolinate. 2,3,4,5-Tetrahydrodipicolinate + NAD+ + H2O <=> (2S,4S)-4-Hydroxy-2,3,4,5-tetrahydrodipicolinate + NADH + H+ (R04198, EC 1.17.1.8). Catalysed by 4-hydroxy-tetrahydrodipicolinate reductase: C2U53_04720. Alternatively: 2,3,4,5-Tetrahydrodipicolinate + NADP+ + H2O <=> (2S,4S)-4-Hydroxy-2,3,4,5-tetrahydrodipicolinate + NADPH + H+ (R04199, EC 1.17.1.8). Catalysed by 4-hydroxy-tetrahydrodipicolinate reductase: C2U53_04720.
(5) 2,3,4,5-Tetrahydrodipicolinate => N-Succinyl-2-L-amino-6-oxoheptanedioate. Succinyl-CoA + 2,3,4,5-Tetrahydrodipicolinate + H2O <=> CoA + N-Succinyl-2-L-amino-6-oxoheptanedioate (R04365, EC 2.3.1.117). Catalysed by 2,3,4,5-tetrahydropyridine-2,6-dicarboxylate N-succinyltransferase: dapD (C2U53_04060).
(6) N-Succinyl-2-L-amino-6-oxoheptanedioate => N-Succinyl-LL-2,6-diaminoheptanedioate. N-Succinyl-LL-2,6-diaminoheptanedioate + 2-Oxoglutarate <=> N-Succinyl-2-L-amino-6-oxoheptanedioate + L-Glutamate (R04475, EC 2.6.1.17). Catalysed by acetylornithine/N-succinyldiaminopimelate aminotransferase: C2U53_07470.
(7) N-Succinyl-LL-2,6-diaminoheptanedioate => LL-2,6-Diaminoheptanedioate. N-Succinyl-LL-2,6-diaminoheptanedioate + H2O <=> Succinate + LL-2,6-Diaminoheptanedioate (R02734, EC 3.5.1.18). Catalysed by succinyl-diaminopimelate desuccinylase: C2U53_28695.
(8) LL-2,6-Diaminoheptanedioate <=> meso-2,6-Diaminoheptanedioate (R02735, EC 5.1.1.7). Catalysed by diaminopimelate epimerase: C2U53_10255.
(9) meso-2,6-Diaminoheptanedioate => L-Lysine. meso-2,6-Diaminoheptanedioate <=> L-Lysine + CO2 (R00451, EC 4.1.1.20). Catalysed by diaminopimelate decarboxylase: C2U53_14550.

## Reaction sequence 3 (genes listed for only part of it)
(1) L-Aspartate => 4-Phospho-L-aspartate. Reaction R00480 (C2U53_11585, C2U53_04890, metL), as in step 1 of reaction sequence 2.
(2) 4-Phospho-L-aspartate => L-Aspartate 4-semialdehyde. Reaction R02291 (asd), as in step 2 of reaction sequence 2.
(3) L-Aspartate 4-semialdehyde => L-Homoserine. L-Homoserine + NAD+ <=> L-Aspartate 4-semialdehyde + NADH + H+ (R01773, EC 1.1.1.3). Catalysed by bifunctional aspartokinase / homoserine dehydrogenase 1: C2U53_04890; bifunctional aspartokinase / homoserine dehydrogenase 2: metL. Alternatively: L-Homoserine + NADP+ <=> L-Aspartate 4-semialdehyde + NADPH + H+ (R01775, EC 1.1.1.3). Catalysed by bifunctional aspartokinase / homoserine dehydrogenase 1: C2U53_04890; bifunctional aspartokinase / homoserine dehydrogenase 2: metL.
(4) L-Homoserine => O-Succinyl-L-homoserine. Succinyl-CoA + L-Homoserine <=> CoA + O-Succinyl-L-homoserine (R01777, EC 2.3.1.46). Catalysed by homoserine O-succinyltransferase/O-acetyltransferase: C2U53_11430.
(5) O-Succinyl-L-homoserine => L-Cystathionine. O-Succinyl-L-homoserine + L-Cysteine <=> L-Cystathionine + Succinate (R03260, EC 2.5.1.48). Catalysed by cystathionine gamma-synthase: C2U53_11000.
(6) From the product of step 3: L-Homoserine => O-Phospho-L-homoserine. ATP + L-Homoserine <=> ADP + O-Phospho-L-homoserine (R01771, EC 2.7.1.39). Catalysed by homoserine kinase: C2U53_04885.
(7) O-Phospho-L-homoserine => L-Cystathionine. Reaction R13363. No gene is listed for this step.
(8) L-Cystathionine => L-Homocysteine. L-Cystathionine + H2O <=> L-Homocysteine + Ammonia + Pyruvate (R01286, EC 4.4.1.13). Catalysed by cysteine-S-conjugate beta-lyase: C2U53_05605, C2U53_13570; cysteine-S-conjugate beta-lyase: C2U53_21710.
(9) L-Homocysteine => L-Methionine. 5-Methyltetrahydrofolate + L-Homocysteine <=> Tetrahydrofolate + L-Methionine (R00946, EC 2.1.1.13). Catalysed by 5-methyltetrahydrofolate--homocysteine methyltransferase: C2U53_11455. Alternatively: 5-Methyltetrahydropteroyltri-L-glutamate + L-Homocysteine <=> Tetrahydropteroyltri-L-glutamate + L-Methionine (R04405, EC 2.1.1.14). Catalysed by 5-methyltetrahydropteroyltriglutamate--homocysteine methyltransferase: C2U53_10335.

## Reaction sequence 4
(1) 5-Phospho-alpha-D-ribose 1-diphosphate => 1-(5-Phospho-D-ribosyl)-ATP. 1-(5-Phospho-D-ribosyl)-ATP + Diphosphate <=> ATP + 5-Phospho-alpha-D-ribose 1-diphosphate (R01071, EC 2.4.2.17). Catalysed by ATP phosphoribosyltransferase: C2U53_26160.
(2) 1-(5-Phospho-D-ribosyl)-ATP => Phosphoribosyl-AMP. 1-(5-Phospho-D-ribosyl)-ATP + H2O <=> Phosphoribosyl-AMP + Diphosphate (R04035, EC 3.6.1.31). Catalysed by phosphoribosyl-AMP cyclohydrolase / phosphoribosyl-ATP pyrophosphohydrolase: C2U53_26195.
(3) Phosphoribosyl-AMP => 5-(5-Phospho-D-ribosylaminoformimino)-1-(5-phosphoribosyl)-imidazole-4-carboxamide. Phosphoribosyl-AMP + H2O <=> 5-(5-Phospho-D-ribosylaminoformimino)-1-(5-phosphoribosyl)-imidazole-4-carboxamide (R04037, EC 3.5.4.19). Catalysed by phosphoribosyl-AMP cyclohydrolase / phosphoribosyl-ATP pyrophosphohydrolase: C2U53_26195.
(4) 5-(5-Phospho-D-ribosylaminoformimino)-1-(5-phosphoribosyl)-imidazole-4-carboxamide <=> N-(5'-Phospho-D-1'-ribulosylformimino)-5-amino-1-(5''-phospho-D-ribosyl)-4-imidazolecarboxamide (R04640, EC 5.3.1.16). Catalysed by phosphoribosylformimino-5-aminoimidazole carboxamide ribotide isomerase: hisA (C2U53_26185).
(5) N-(5'-Phospho-D-1'-ribulosylformimino)-5-amino-1-(5''-phospho-D-ribosyl)-4-imidazolecarboxamide => D-erythro-1-(Imidazol-4-yl)glycerol 3-phosphate. N-(5'-Phospho-D-1'-ribulosylformimino)-5-amino-1-(5''-phospho-D-ribosyl)-4-imidazolecarboxamide + L-Glutamine <=> D-erythro-1-(Imidazol-4-yl)glycerol 3-phosphate + 1-(5'-Phosphoribosyl)-5-amino-4-imidazolecarboxamide + L-Glutamate (R04558, EC 4.3.2.10). Catalysed by imidazole glycerol-phosphate synthase subunit HisF: hisF (C2U53_26190); imidazole glycerol-phosphate synthase subunit HisH: hisH (C2U53_26180).
(6) D-erythro-1-(Imidazol-4-yl)glycerol 3-phosphate => 3-(Imidazol-4-yl)-2-oxopropyl phosphate. D-erythro-1-(Imidazol-4-yl)glycerol 3-phosphate <=> 3-(Imidazol-4-yl)-2-oxopropyl phosphate + H2O (R03457, EC 4.2.1.19). Catalysed by imidazoleglycerol-phosphate dehydratase / histidinol-phosphatase: C2U53_26175.
(7) 3-(Imidazol-4-yl)-2-oxopropyl phosphate => L-Histidinol phosphate. L-Histidinol phosphate + 2-Oxoglutarate <=> 3-(Imidazol-4-yl)-2-oxopropyl phosphate + L-Glutamate (R03243, EC 2.6.1.9). Catalysed by histidinol-phosphate aminotransferase: C2U53_26170.
(8) L-Histidinol phosphate => L-Histidinol. L-Histidinol phosphate + H2O <=> L-Histidinol + Orthophosphate (R03013, EC 3.1.3.15). Catalysed by imidazoleglycerol-phosphate dehydratase / histidinol-phosphatase: C2U53_26175.
(9) L-Histidinol => L-Histidinal. L-Histidinol + NAD+ <=> L-Histidinal + NADH + H+ (R03012, EC 1.1.1.23). Catalysed by histidinol dehydrogenase: hisD (C2U53_26165).
(10) L-Histidinal => L-Histidine. L-Histidinal + H2O + NAD+ <=> L-Histidine + NADH + H+ (R01163, EC 1.1.1.23). Catalysed by histidinol dehydrogenase: hisD.

## Reaction sequence 5
(1) Phosphoenolpyruvate + D-Erythrose 4-phosphate => 2-Dehydro-3-deoxy-D-arabino-heptonate 7-phosphate. Phosphoenolpyruvate + D-Erythrose 4-phosphate + H2O <=> 2-Dehydro-3-deoxy-D-arabino-heptonate 7-phosphate + Orthophosphate (R01826, EC 2.5.1.54). Catalysed by 3-deoxy-7-phosphoheptulonate synthase: C2U53_17375, C2U53_21200, C2U53_29340.
(2) 2-Dehydro-3-deoxy-D-arabino-heptonate 7-phosphate => 3-Dehydroquinate. 2-Dehydro-3-deoxy-D-arabino-heptonate 7-phosphate <=> 3-Dehydroquinate + Orthophosphate (R03083, EC 4.2.3.4). Catalysed by 3-dehydroquinate synthase: C2U53_07550.
(3) 3-Dehydroquinate => 3-Dehydroshikimate. 3-Dehydroquinate <=> 3-Dehydroshikimate + H2O (R03084, EC 4.2.1.10). Catalysed by 3-dehydroquinate dehydratase I: C2U53_21255.
(4) 3-Dehydroshikimate => Shikimate. Shikimate + NADP+ <=> 3-Dehydroshikimate + NADPH + H+ (R02413, EC 1.1.1.25). Catalysed by shikimate dehydrogenase: C2U53_07115.
(5) Shikimate => Shikimate 3-phosphate. ATP + Shikimate <=> ADP + Shikimate 3-phosphate (R02412, EC 2.7.1.71). Catalysed by shikimate kinase: C2U53_07555, C2U53_15480.
(6) Shikimate 3-phosphate => 5-O-(1-Carboxyvinyl)-3-phosphoshikimate. Phosphoenolpyruvate + Shikimate 3-phosphate <=> Orthophosphate + 5-O-(1-Carboxyvinyl)-3-phosphoshikimate (R03460, EC 2.5.1.19). Catalysed by 3-phosphoshikimate 1-carboxyvinyltransferase: aroA (C2U53_18925).
(7) 5-O-(1-Carboxyvinyl)-3-phosphoshikimate => Chorismate. 5-O-(1-Carboxyvinyl)-3-phosphoshikimate <=> Chorismate + Orthophosphate (R01714, EC 4.2.3.5). Catalysed by chorismate synthase: C2U53_27725.

## Reaction sequence 6
(1) Chorismate => Anthranilate. Chorismate + Ammonia <=> Anthranilate + Pyruvate + H2O (R00985, EC 4.1.3.27). Catalysed by anthranilate synthase component I: C2U53_23175; anthranilate synthase/phosphoribosyltransferase: C2U53_23180. Alternatively: Chorismate + L-Glutamine <=> Anthranilate + Pyruvate + L-Glutamate (R00986, EC 4.1.3.27). Catalysed by anthranilate synthase component I: C2U53_23175; anthranilate synthase/phosphoribosyltransferase: C2U53_23180.
(2) Anthranilate => N-(5-Phospho-D-ribosyl)anthranilate. N-(5-Phospho-D-ribosyl)anthranilate + Diphosphate <=> Anthranilate + 5-Phospho-alpha-D-ribose 1-diphosphate (R01073, EC 2.4.2.18). Catalysed by anthranilate synthase/phosphoribosyltransferase: C2U53_23180.
(3) N-(5-Phospho-D-ribosyl)anthranilate <=> 1-(2-Carboxyphenylamino)-1-deoxy-D-ribulose 5-phosphate (R03509, EC 5.3.1.24). Catalysed by indole-3-glycerol phosphate synthase / phosphoribosylanthranilate isomerase: C2U53_23185.
(4) 1-(2-Carboxyphenylamino)-1-deoxy-D-ribulose 5-phosphate => Indoleglycerol phosphate. 1-(2-Carboxyphenylamino)-1-deoxy-D-ribulose 5-phosphate <=> Indoleglycerol phosphate + CO2 + H2O (R03508, EC 4.1.1.48). Catalysed by indole-3-glycerol phosphate synthase / phosphoribosylanthranilate isomerase: C2U53_23185.
(5) Indoleglycerol phosphate => L-Tryptophan. L-Serine + Indoleglycerol phosphate <=> L-Tryptophan + D-Glyceraldehyde 3-phosphate + H2O (R02722, EC 4.2.1.20). Catalysed by tryptophan synthase alpha chain: C2U53_23195; tryptophan synthase beta chain: trpB (C2U53_23190).

## Reaction sequence 7
(1) Glycerone phosphate <=> D-Glyceraldehyde 3-phosphate. D-Glyceraldehyde 3-phosphate <=> Glycerone phosphate (R01015, EC 5.3.1.1). Catalysed by triosephosphate isomerase (TIM): C2U53_10905.
(2) D-Glyceraldehyde 3-phosphate <=> 3-Phospho-D-glyceroyl phosphate. D-Glyceraldehyde 3-phosphate + Orthophosphate + NAD+ <=> 3-Phospho-D-glyceroyl phosphate + NADH + H+ (R01061, EC 1.2.1.12). Catalysed by glyceraldehyde 3-phosphate dehydrogenase (phosphorylating): C2U53_20875, gap (C2U53_22625), gap (C2U53_23580).
(3) 3-Phospho-D-glyceroyl phosphate <=> 3-Phospho-D-glycerate. ATP + 3-Phospho-D-glycerate <=> ADP + 3-Phospho-D-glyceroyl phosphate (R01512, EC 2.7.2.3). Catalysed by phosphoglycerate kinase: C2U53_05015.
(4) 3-Phospho-D-glycerate <=> 2-Phospho-D-glycerate. 2-Phospho-D-glycerate <=> 3-Phospho-D-glycerate (R01518, EC 5.4.2.11, 5.4.2.12). Catalysed by 2,3-bisphosphoglycerate-dependent phosphoglycerate mutase: C2U53_17380; 2,3-bisphosphoglycerate-independent phosphoglycerate mutase: C2U53_08920; 2,3-bisphosphoglycerate-dependent phosphoglycerate mutase: C2U53_04940.
(5) 2-Phospho-D-glycerate <=> Phosphoenolpyruvate. 2-Phospho-D-glycerate <=> Phosphoenolpyruvate + H2O (R00658, EC 4.2.1.11). Catalysed by enolase 1/2/3: C2U53_03105, C2U53_14910.
(6) Phosphoenolpyruvate => Pyruvate. ATP + Pyruvate <=> ADP + Phosphoenolpyruvate (R00200, EC 2.7.1.40). Catalysed by pyruvate kinase: C2U53_21355, pyk (C2U53_24350).

## Reaction sequence 8
(1) L-Glutamate => N-Acetyl-L-glutamate. Acetyl-CoA + L-Glutamate <=> CoA + N-Acetyl-L-glutamate (R00259, EC 2.3.1.1). Catalysed by amino-acid N-acetyltransferase: C2U53_14675.
(2) N-Acetyl-L-glutamate => N-Acetyl-L-glutamate 5-phosphate. ATP + N-Acetyl-L-glutamate <=> ADP + N-Acetyl-L-glutamate 5-phosphate (R02649, EC 2.7.2.8). Catalysed by acetylglutamate kinase: argB (C2U53_11100).
(3) N-Acetyl-L-glutamate 5-phosphate => N-Acetyl-L-glutamate 5-semialdehyde. N-Acetyl-L-glutamate 5-semialdehyde + Orthophosphate + NADP+ <=> N-Acetyl-L-glutamate 5-phosphate + NADPH + H+ (R03443, EC 1.2.1.38). Catalysed by N-acetyl-gamma-glutamyl-phosphate reductase: C2U53_11095.
(4) N-Acetyl-L-glutamate 5-semialdehyde => N-Acetylornithine. N-Acetylornithine + 2-Oxoglutarate <=> N-Acetyl-L-glutamate 5-semialdehyde + L-Glutamate (R02283, EC 2.6.1.11). Catalysed by acetylornithine/N-succinyldiaminopimelate aminotransferase: C2U53_07470.
(5) N-Acetylornithine => L-Ornithine. N-Acetylornithine + H2O <=> Acetate + L-Ornithine (R00669, EC 3.5.1.16). Catalysed by acetylornithine deacetylase: C2U53_11090.

## Reaction sequence 9
(1) D-Fructose 6-phosphate + D-Glyceraldehyde 3-phosphate <=> D-Erythrose 4-phosphate + D-Xylulose 5-phosphate (R01067, EC 2.2.1.1). Catalysed by transketolase: tkt (C2U53_05055), C2U53_16460, C2U53_16465, tkt (C2U53_28650).
(2) D-Erythrose 4-phosphate + D-Fructose 6-phosphate <=> Sedoheptulose 7-phosphate + D-Glyceraldehyde 3-phosphate. Sedoheptulose 7-phosphate + D-Glyceraldehyde 3-phosphate <=> D-Erythrose 4-phosphate + D-Fructose 6-phosphate (R08575, EC 2.2.1.2). Catalysed by transaldolase: tal (C2U53_04865), tal (C2U53_28645).
(3) Sedoheptulose 7-phosphate + D-Glyceraldehyde 3-phosphate <=> D-Ribose 5-phosphate + D-Xylulose 5-phosphate (R01641, EC 2.2.1.1). Catalysed by transketolase: tkt, C2U53_16460, C2U53_16465.
(4) D-Xylulose 5-phosphate <=> D-Ribulose 5-phosphate. D-Ribulose 5-phosphate <=> D-Xylulose 5-phosphate (R01529, EC 5.1.3.1). Catalysed by ribulose-phosphate 3-epimerase: C2U53_07535, C2U53_13395.
(5) D-Ribulose 5-phosphate <=> D-Ribose 5-phosphate. D-Ribose 5-phosphate <=> D-Ribulose 5-phosphate (R01056, EC 5.3.1.6). Catalysed by ribose 5-phosphate isomerase A: C2U53_13880.

## Reaction sequence 10
(1) 3-Phospho-D-glycerate <=> 3-Phosphonooxypyruvate. 3-Phospho-D-glycerate + NAD+ <=> 3-Phosphonooxypyruvate + NADH + H+ (R01513, EC 1.1.1.95). Catalysed by D-3-phosphoglycerate dehydrogenase / 2-oxoglutarate reductase: C2U53_13885.
(2) 3-Phosphonooxypyruvate <=> O-Phospho-L-serine. O-Phospho-L-serine + 2-Oxoglutarate <=> 3-Phosphonooxypyruvate + L-Glutamate (R04173, EC 2.6.1.52). Catalysed by phosphoserine aminotransferase: C2U53_18920.
(3) O-Phospho-L-serine => L-Serine. O-Phospho-L-serine + H2O <=> L-Serine + Orthophosphate (R00582, EC 3.1.3.3). Catalysed by phosphoserine phosphatase: serB (C2U53_13855).

## Reaction sequence 11
(1) Chorismate <=> Prephenate (R01715, EC 5.4.99.5). Catalysed by chorismate mutase / prephenate dehydratase: C2U53_29330; chorismate mutase / prephenate dehydrogenase: tyrA (C2U53_29335).
(2) Prephenate => Phenylpyruvate. Prephenate <=> Phenylpyruvate + H2O + CO2 (R01373, EC 4.2.1.51). Catalysed by chorismate mutase / prephenate dehydratase: C2U53_29330.
(3) Phenylpyruvate => L-Phenylalanine. L-Phenylalanine + 2-Oxoglutarate <=> Phenylpyruvate + L-Glutamate (R00694, EC 2.6.1.1, 2.6.1.57, 2.6.1.9). Catalysed by aspartate aminotransferase: C2U53_19030; histidinol-phosphate aminotransferase: C2U53_26170; aromatic-amino-acid transaminase: C2U53_11835.

## Reaction sequence 12
(1) Chorismate => Prephenate. Reaction R01715 (C2U53_29330, tyrA), as in step 1 of reaction sequence 11.
(2) Prephenate => 3-(4-Hydroxyphenyl)pyruvate. Prephenate + NAD+ <=> 3-(4-Hydroxyphenyl)pyruvate + CO2 + NADH + H+ (R01728, EC 1.3.1.12). Catalysed by chorismate mutase / prephenate dehydrogenase: tyrA.
(3) 3-(4-Hydroxyphenyl)pyruvate => L-Tyrosine. L-Tyrosine + 2-Oxoglutarate <=> 3-(4-Hydroxyphenyl)pyruvate + L-Glutamate (R00734, EC 2.6.1.1, 2.6.1.57, 2.6.1.9). Catalysed by aspartate aminotransferase: C2U53_19030; histidinol-phosphate aminotransferase: C2U53_26170; aromatic-amino-acid transaminase: C2U53_11835.

## Reaction sequence 13
(1) Oxaloacetate + Acetyl-CoA => Citrate. Citrate + CoA <=> Acetyl-CoA + H2O + Oxaloacetate (R00351, EC 2.3.3.1, 2.3.3.5). Catalysed by citrate synthase: gltA (C2U53_17090); 2-methylcitrate synthase: C2U53_15240.
(2) Citrate => Isocitrate. Citrate <=> cis-Aconitate + H2O (R01325, EC 4.2.1.3). Catalysed by aconitate hydratase: acnA (C2U53_23100); aconitate hydratase 2 / 2-methylisocitrate dehydratase: acnB (C2U53_04280). Then: Isocitrate <=> cis-Aconitate + H2O (R01900, EC 4.2.1.3). Catalysed by aconitate hydratase: acnA; aconitate hydratase 2 / 2-methylisocitrate dehydratase: acnB. Alternatively: Citrate <=> Isocitrate (R01324, EC 4.2.1.3). Catalysed by aconitate hydratase: acnA; aconitate hydratase 2 / 2-methylisocitrate dehydratase: acnB.
(3) Isocitrate => 2-Oxoglutarate. Isocitrate + NADP+ <=> Oxalosuccinate + NADPH + H+ (R01899, EC 1.1.1.42). Catalysed by isocitrate dehydrogenase: C2U53_20725. Then: Oxalosuccinate <=> 2-Oxoglutarate + CO2 (R00268, EC 1.1.1.42). Catalysed by isocitrate dehydrogenase: C2U53_20725. Alternatively: Isocitrate + NADP+ <=> 2-Oxoglutarate + CO2 + NADPH + H+ (R00267, EC 1.1.1.42). Catalysed by isocitrate dehydrogenase: C2U53_20725.

## Reaction sequence 14
(1) L-Glutamate => L-Glutamyl 5-phosphate. ATP + L-Glutamate <=> ADP + L-Glutamyl 5-phosphate (R00239, EC 2.7.2.11). Catalysed by glutamate 5-kinase: C2U53_03710.
(2) L-Glutamyl 5-phosphate => L-Glutamate 5-semialdehyde. L-Glutamate 5-semialdehyde + Orthophosphate + NADP+ <=> L-Glutamyl 5-phosphate + NADPH + H+ (R03313, EC 1.2.1.41). Catalysed by glutamate-5-semialdehyde dehydrogenase: proA (C2U53_03705).
(3) L-Glutamate 5-semialdehyde => (S)-1-Pyrroline-5-carboxylate. L-Glutamate 5-semialdehyde <=> (S)-1-Pyrroline-5-carboxylate + H2O (R03314). Non-enzymatic.
(4) (S)-1-Pyrroline-5-carboxylate => L-Proline. L-Proline + NADP+ <=> (S)-1-Pyrroline-5-carboxylate + NADPH + H+ (R01251, EC 1.5.1.2). Catalysed by pyrroline-5-carboxylate reductase: C2U53_15470.

## Reaction sequence 15
(1) Carbamoyl phosphate + L-Ornithine => L-Citrulline. Carbamoyl phosphate + L-Ornithine <=> Orthophosphate + L-Citrulline (R01398, EC 2.1.3.3). Catalysed by ornithine carbamoyltransferase: argF (C2U53_13080), argF (C2U53_13145).
(2) L-Citrulline + L-Aspartate => N-(L-Arginino)succinate. ATP + L-Citrulline + L-Aspartate <=> AMP + Diphosphate + N-(L-Arginino)succinate (R01954, EC 6.3.4.5). Catalysed by argininosuccinate synthase: C2U53_06550.
(3) N-(L-Arginino)succinate => L-Arginine + Fumarate. N-(L-Arginino)succinate <=> Fumarate + L-Arginine (R01086, EC 4.3.2.1). Catalysed by argininosuccinate lyase: C2U53_11105.

## Reaction sequence 16
(1) L-Serine => O-Acetyl-L-serine. L-Serine + Acetyl-CoA <=> O-Acetyl-L-serine + CoA (R00586, EC 2.3.1.30). Catalysed by serine O-acetyltransferase: C2U53_08895.
(2) O-Acetyl-L-serine + Hydrogen sulfide => L-Cysteine. O-Acetyl-L-serine + Hydrogen sulfide <=> L-Cysteine + Acetate (R00897, EC 2.5.1.47). Catalysed by cysteine synthase: C2U53_15850, cysK (C2U53_28425).

## Reaction sequence 17 (genes listed for only part of it)
(1) Pyruvate => (R)-2-Methylmalate. Reaction R07399. No gene is listed for this step.
(2) (R)-2-Methylmalate => 2-Methylmaleate. (R)-2-Methylmalate <=> 2-Methylmaleate + H2O (R03896, EC 4.2.1.35). Catalysed by 3-isopropylmalate/(R)-2-methylmalate dehydratase large subunit: leuC (C2U53_04515); 3-isopropylmalate/(R)-2-methylmalate dehydratase small subunit: leuD (C2U53_04520).
(3) 2-Methylmaleate => D-erythro-3-Methylmalate. 2-Methylmaleate + H2O <=> D-erythro-3-Methylmalate (R03898, EC 4.2.1.35). Catalysed by 3-isopropylmalate/(R)-2-methylmalate dehydratase large subunit: leuC; 3-isopropylmalate/(R)-2-methylmalate dehydratase small subunit: leuD.
(4) D-erythro-3-Methylmalate => 2-Oxobutanoate. 2-Oxobutanoate + CO2 + NADH + H+ <=> D-erythro-3-Methylmalate + NAD+ (R00994, EC 1.1.1.85). Catalysed by 3-isopropylmalate dehydrogenase: leuB (C2U53_04510).

## Reaction sequence 18 (genes listed for only part of it)
(1) L-Methionine => S-Adenosyl-L-methionine. Orthophosphate + Diphosphate + S-Adenosyl-L-methionine <=> ATP + L-Methionine + H2O (R00177, EC 2.5.1.6). Catalysed by S-adenosylmethionine synthetase: metK (C2U53_05095).
(2) S-Adenosyl-L-methionine => S-Adenosyl-L-homocysteine. Reaction R10404. No gene is listed for this step.
(3) S-Adenosyl-L-homocysteine => S-Ribosyl-L-homocysteine. S-Adenosyl-L-homocysteine + H2O <=> S-Ribosyl-L-homocysteine + Adenine (R00194, EC 3.2.2.9). Catalysed by adenosylhomocysteine nucleosidase: C2U53_04085.
(4) S-Ribosyl-L-homocysteine => L-Homocysteine. S-Ribosyl-L-homocysteine <=> (S)-4,5-Dihydroxypentane-2,3-dione + L-Homocysteine (R01291, EC 4.4.1.21). Catalysed by S-ribosylhomocysteine lyase: C2U53_03270.
(5) L-Homocysteine => L-Cystathionine. Reaction R10305. No gene is listed for this step.
(6) L-Cystathionine => L-Cysteine. Reaction R01001. No gene is listed for this step.

## Reaction sequence 19 (genes listed for only part of it)
(1) D-Ribulose 5-phosphate + Formaldehyde <=> D-arabino-Hex-3-ulose 6-phosphate. Reaction R05338. No gene is listed for this step.
(2) D-arabino-Hex-3-ulose 6-phosphate <=> D-Fructose 6-phosphate. Reaction R05339. No gene is listed for this step.
(3) D-Fructose 6-phosphate <=> D-Fructose 1,6-bisphosphate. ATP + D-Fructose 6-phosphate <=> ADP + D-Fructose 1,6-bisphosphate (R00756, EC 2.7.1.11). Catalysed by 6-phosphofructokinase 1: C2U53_10700, pfkA (C2U53_10855); 6-phosphofructokinase 2: C2U53_21110.
(4) D-Fructose 1,6-bisphosphate <=> D-Glyceraldehyde 3-phosphate. D-Fructose 1,6-bisphosphate <=> Glycerone phosphate + D-Glyceraldehyde 3-phosphate (R01068, EC 4.1.2.13). Catalysed by fructose-bisphosphate aldolase, class II: C2U53_05010, C2U53_10715, fba (C2U53_15575); fructose-bisphosphate aldolase, class I: C2U53_26430.

## Further reactions
  N-Acetyl-L-citrulline => L-Citrulline. N-Acetyl-L-citrulline + H2O <=> Acetate + L-Citrulline (R09107, EC 3.5.1.16). Catalysed by acetylornithine deacetylase: C2U53_11090.
  L-Threonine => 2-Oxobutanoate. L-Threonine <=> 2-Oxobutanoate + Ammonia (R00996, EC 4.3.1.19). Catalysed by threonine dehydratase: C2U53_06275, ilvA (C2U53_10025).
  O-Phospho-L-homoserine => L-Threonine. O-Phospho-L-homoserine + H2O <=> L-Threonine + Orthophosphate (R01466, EC 4.2.3.1). Catalysed by threonine synthase: C2U53_04880.
  Prephenate => L-Arogenate. Oxaloacetate + L-Arogenate <=> L-Aspartate + Prephenate (R01731, EC 2.6.1.57). Catalysed by aromatic-amino-acid transaminase: C2U53_11835.
  L-Arogenate => L-Phenylalanine. L-Arogenate <=> L-Phenylalanine + H2O + CO2 (R00691, EC 4.2.1.51). Catalysed by chorismate mutase / prephenate dehydratase: C2U53_29330.
  D-Ribose 5-phosphate => 5-Phospho-alpha-D-ribose 1-diphosphate. ATP + D-Ribose 5-phosphate <=> AMP + 5-Phospho-alpha-D-ribose 1-diphosphate (R01049, EC 2.7.6.1). Catalysed by ribose-phosphate pyrophosphokinase: C2U53_23485.
  3-Methyl-2-oxobutanoic acid => alpha-Isopropylmalate. alpha-Isopropylmalate + CoA <=> Acetyl-CoA + 3-Methyl-2-oxobutanoic acid + H2O (R01213, EC 2.3.3.13). Catalysed by 2-isopropylmalate synthase: C2U53_04505.
  alpha-Isopropylmalate => (2R,3S)-3-Isopropylmalate. (2R,3S)-3-Isopropylmalate <=> alpha-Isopropylmalate (R10170, EC 4.2.1.33). Catalysed by 3-isopropylmalate/(R)-2-methylmalate dehydratase large subunit: leuC; 3-isopropylmalate/(R)-2-methylmalate dehydratase small subunit: leuD.
  (2R,3S)-3-Isopropylmalate => 4-Methyl-2-oxopentanoate. (2R,3S)-3-Isopropylmalate + NAD+ <=> 4-Methyl-2-oxopentanoate + CO2 + NADH + H+ (R10052, EC 1.1.1.85). Catalysed by 3-isopropylmalate dehydrogenase: leuB.
  L-Aspartate <=> Oxaloacetate. L-Aspartate + 2-Oxoglutarate <=> Oxaloacetate + L-Glutamate (R00355, EC 2.6.1.1). Catalysed by aspartate aminotransferase: C2U53_19030.
  L-Aspartate => L-Asparagine. ATP + L-Aspartate + Ammonia <=> AMP + Diphosphate + L-Asparagine (R00483, EC 6.3.1.1). Catalysed by aspartate--ammonia ligase: C2U53_09880.
  L-Aspartate => L-Asparagine. ATP + L-Aspartate + L-Glutamine + H2O <=> AMP + Diphosphate + L-Asparagine + L-Glutamate (R00578, EC 6.3.5.4). Catalysed by asparagine synthase (glutamine-hydrolysing): asnB (C2U53_16880).
  L-Glutamate => L-Glutamine. ATP + L-Glutamate + Ammonia <=> ADP + Orthophosphate + L-Glutamine (R00253, EC 6.3.1.2). Catalysed by glutamine synthetase: glnA (C2U53_10530).
  L-Glutamine => L-Glutamate. 2 L-Glutamate + NADP+ <=> L-Glutamine + 2-Oxoglutarate + NADPH + H+ (R00114, EC 1.4.1.13). Catalysed by glutamate synthase (NADPH) large chain: C2U53_06750; glutamate synthase (NADPH) small chain: C2U53_06755.
  L-Threonine <=> Glycine. L-Threonine <=> Glycine + Acetaldehyde (R00751, EC 4.1.2.48). Catalysed by threonine aldolase: C2U53_18710.
  Glycine <=> L-Serine. 5,10-Methylenetetrahydrofolate + Glycine + H2O <=> Tetrahydrofolate + L-Serine (R00945, EC 2.1.2.1). Catalysed by glycine hydroxymethyltransferase: C2U53_29065.
  L-Serine => Pyruvate. L-Serine <=> Pyruvate + Ammonia (R00220, EC 4.3.1.17, 4.3.1.19). Catalysed by L-serine dehydratase: C2U53_06255, C2U53_14815, C2U53_24120; threonine dehydratase: C2U53_06275, ilvA.
  2-Oxoglutarate <=> L-Glutamate. L-Alanine + 2-Oxoglutarate <=> Pyruvate + L-Glutamate (R00258, EC 2.6.1.2). Catalysed by alanine-synthesizing transaminase: C2U53_27410.
  (S)-1-Pyrroline-5-carboxylate => L-Proline. L-Proline + NAD+ <=> (S)-1-Pyrroline-5-carboxylate + NADH + H+ (R01248, EC 1.5.1.2). Catalysed by pyrroline-5-carboxylate reductase: C2U53_15470.
  O-Phospho-L-serine => L-Cysteine. O-Phospho-L-serine + Hydrogen sulfide <=> L-Cysteine + Orthophosphate (R07274, EC 2.5.1.47). Catalysed by cysteine synthase: C2U53_15850, cysK.
  O-Acetyl-L-serine => S-Sulfo-L-cysteine. O-Acetyl-L-serine + Thiosulfate <=> S-Sulfo-L-cysteine + Acetate (R03132, EC 2.5.1.144). Catalysed by S-sulfo-L-cysteine synthase (O-acetyl-L-serine-dependent): cysM (C2U53_28470).
  L-Histidinol => L-Histidine. L-Histidinol + 2 NAD+ + H2O <=> L-Histidine + 2 NADH + 2 H+ (R01158, EC 1.1.1.23). Catalysed by histidinol dehydrogenase: hisD.
  L-Leucine <=> 4-Methyl-2-oxopentanoate. L-Leucine + 2-Oxoglutarate <=> 4-Methyl-2-oxopentanoate + L-Glutamate (R01090, EC 2.6.1.42). Catalysed by branched-chain amino acid aminotransferase: C2U53_10015.

This pathway is Biosynthesis of amino acids - Citrobacter sp. CFNIH10.
KEGG pathway cir01230
Class: Pathway map

## Modules complete in this genome
  Valine/isoleucine biosynthesis, pyruvate => valine / 2-oxobutanoate => isoleucine (M00019)
  Serine biosynthesis, glycerate-3P => serine (M00020)
  Cysteine biosynthesis, serine => cysteine (M00021)
  Shikimate pathway, phosphoenolpyruvate + erythrose-4P => chorismate (M00022)
  Tryptophan biosynthesis, chorismate => tryptophan (M00023)
  Phenylalanine biosynthesis, chorismate => phenylpyruvate => phenylalanine (M00024)
  Tyrosine biosynthesis, chorismate => HPP => tyrosine (M00025)
  Histidine biosynthesis, PRPP => histidine (M00026)
  Ornithine biosynthesis, glutamate => ornithine (M00028)
  Citrate cycle, first carbon oxidation, oxaloacetate => 2-oxoglutarate (M00010)
  Glycolysis, core module involving three-carbon compounds (M00002)
  PRPP biosynthesis, ribose-5P => PRPP (M00005)
  Pentose phosphate pathway, non-oxidative phase, fructose-6P => ribose-5P (M00007)
  Proline biosynthesis, glutamate => proline (M00015)
  Lysine biosynthesis, succinyl-DAP pathway, aspartate => lysine (M00016)
  Methionine biosynthesis, aspartate => homoserine => methionine (M00017)
  Threonine biosynthesis, aspartate => homoserine => threonine (M00018)
  Isoleucine biosynthesis, threonine => 2-oxobutanoate => isoleucine (M00570)
  Leucine biosynthesis, 2-oxoisovalerate => 2-oxoisocaproate (M00432)
  Arginine biosynthesis, ornithine => arginine (M00844)
